Other glycan degradation - Microbacterium sp. PAMC 28756
KEGG pathway mip00511
Organism: Microbacterium sp. PAMC 28756 (Prokaryotes > Bacteria > Actinomycetota > Microbacterium)
The steps and any description are KEGG's general ones. This genome's genes are matched to them by orthology.
Class: Metabolism > Glycan biosynthesis and metabolism

Genes
- AXH82_11110: beta-N-acetylhexosaminidase [K12373; EC 3.2.1.52]
- AXH82_11065: hypothetical protein [K12373; EC 3.2.1.52]
- AXH82_05035: alpha-mannosidase [K01191; EC 3.2.1.24]
- AXH82_06795: beta-mannosidase [K01192; EC 3.2.1.25]
- AXH82_13810: alpha-L-fucosidase [K01206; EC 3.2.1.51]
- AXH82_13845: alpha-L-fucosidase [K01206; EC 3.2.1.51]
